SRR9220271.asm1 (Gibbons-Lab/2021_microbiome_course_data): Energy Production and Conversion
Organism: an organism or community that the file does not name
6 reactions and 7 genes.
The model file names no subsystems; reactions are grouped by the subsystem or pathway that their identifiers have in BiGG, VMH, KEGG or MetaCyc, so a group may be only a fragment of its pathway.

1. Salicin 6-phosphate glucohydrolase
   H2O + Salicin 6-phosphate ⇌ 2-(Hydroxymethyl)phenol + Beta D glucose 6 phosphate  (cytosol)
   Genes: k141_24_186

2. Acetolactate synthase, EC 2.2.1.6
   H+ + Pyruvate + Thiamine diphosphate → CO2 + Hydroxy ethyl Thiamin diphosphate  (cytosol)
   Genes: k141_51_47 and k141_51_48

3. Glyceraldehyde-3-phosphate dehydrogenase
   Glyceraldehyde 3-phosphate + NAD+ + Phosphate → 3-Phospho-D-glyceroyl phosphate + NADH + H+  (cytosol)
   Genes: k141_3_62

4. Phosphofructokinase (s7p)
   ATP + Sedoheptulose 7-phosphate → ADP + Sedoheptulose 1,7-bisphosphate + H+  (cytosol)
   Genes: k141_20_8

5. Pyruvate:menaquinone oxidoreductase
   H2O + Menaquinone 7 + Pyruvate → Acetate + CO2 + Menaquinol 7  (cytosol)
   Genes: k141_52_124

6. Acetyl-CoA synthetase
   Acetate + ATP + CoA → Acetyl-CoA + AMP + Diphosphate  (cytosol)
   Genes: k141_14_186

Genes: k141_24_186, k141_51_47, k141_51_48, k141_14_186, k141_3_62, k141_20_8, k141_52_124